L-cysteine biosynthesis I in Diaphorobacter nitroreducens
Subsystem of Diaphorobacter-nitroreducens (paromita98/RECONSTRUCTION-OF-GENOME-SCALE-METABOLIC-MODEL), a genome-scale metabolic model of Diaphorobacter nitroreducens. It holds 6 reactions and 6 genes.

1. acetyl-CoA:L-serine O-acetyltransferase, EC 2.3.1.30
   Acetyl-CoA + L-Serine => CoA + O-Acetyl-L-serine  (cytosol)

2. O3-acetyl-L-serine:hydrogen-sulfide 2-amino-2-carboxyethyltransferase, EC 2.5.1.47
   O-Acetyl-L-serine + H2S => Acetate + L-Cysteine  (cytosol)
   Genes: NZ_CP016278_1_3794515_3793619 or NZ_CP016278_1_391593_392096

3. O3-Acetyl-L-serine acetate-lyase (adding hydrogen sulfide), EC 2.5.1.47
   O-Acetyl-L-serine + H2S2O3 <=> H+ + Acetate + S-sulfocysteine  (cytosol)
   Genes: NZ_CP016278_1_3794515_3793619 or NZ_CP016278_1_391593_392096

4. cysteine synthase (Selenide), EC 2.5.1.47
   O-Acetyl-L-serine + Selenide <=> H+ + Acetate + L-Selenocysteine  (cytosol)
   Genes: NZ_CP016278_1_3794515_3793619 or NZ_CP016278_1_391593_392096

5. O3-Acetyl-L-serine acetate-lyase (adding hydrogen sulfide), EC 2.5.1.47
   O-Acetyl-L-serine + Selenide => H+ + Acetate + Selenocysteine  (cytosol)
   Genes: NZ_CP016278_1_3794515_3793619 or NZ_CP016278_1_391593_392096

6. O3-acetyl-L-serine:thiosulfate 2-amino-2-carboxyethyltransferase (reducing, L-cysteine-forming), EC 2.5.1.49
   O-Acetyl-L-serine + H2S2O3 + trdrd => H+ + Acetate + Sulfite + L-Cysteine + trdox  (cytosol)
   Genes: NZ_CP016278_1_1361499_1362770 or NZ_CP016278_1_3646229_3644937 or NZ_CP016278_1_3794515_3793619 or NZ_CP016278_1_391593_392096 or NZ_CP016278_1_561856_563037 or NZ_CP016278_1_653924_652644